One subsystem of Model Exported from COBRA Toolbox (emilpaulitz/PCM), a genome-scale metabolic model of an organism or community that the file does not name: 10 reactions and 3 genes.

1. ATP:dTDP phosphotransferase, EC 2.7.4.6
   Adenosine 5-triphosphate + H+, proton + dTDP + 0.0486281 prot_O49203 → Adenosine 5-diphosphate + dTTP  (chloroplast)
   Genes: At4g11010

2. ATP:dTDP phosphotransferase (reversible), EC 2.7.4.6
   Adenosine 5-diphosphate + dTTP + 0.00342846 prot_O49203 → Adenosine 5-triphosphate + H+, proton + dTDP  (chloroplast)
   Genes: At4g11010

3. ATP:dTDP phosphotransferase, EC 2.7.4.6
   Adenosine 5-triphosphate + H+, proton + dTDP + 0.0487018 prot_Q8LAH8 → Adenosine 5-diphosphate + dTTP  (chloroplast)
   Genes: At4g23900

4. ATP:dTDP phosphotransferase (reversible), EC 2.7.4.6
   Adenosine 5-diphosphate + dTTP + 0.00343365 prot_Q8LAH8 → Adenosine 5-triphosphate + H+, proton + dTDP  (chloroplast)
   Genes: At4g23900

5. ATP:dTDP phosphotransferase, EC 2.7.4.6
   Adenosine 5-triphosphate + H+, proton + dTDP + 0.0482804 prot_O64903 → Adenosine 5-diphosphate + dTTP  (chloroplast)
   Genes: At5g63310

6. ATP:dTDP phosphotransferase (reversible), EC 2.7.4.6
   Adenosine 5-diphosphate + dTTP + 0.00340394 prot_O64903 → Adenosine 5-triphosphate + H+, proton + dTDP  (chloroplast)
   Genes: At5g63310

7. ATP:dTMP phosphotransferase, EC 2.7.4.12, 2.7.4.9
   Adenosine 5-triphosphate + H+, proton + dTMP + 0.447296 prot_standard → Adenosine 5-diphosphate + dTDP  (chloroplast)
   Note: Imported from aragem model, gpr from Uniprot

8. dUTP nucleotidohydrolase, EC 3.6.1.23
   H2O, water + H+, proton + dUTP + 0.447296 prot_standard → Diphosphate, Pyrophosphate + dUMP  (chloroplast)
   Note: Evidence and GPR from Uniprot or BRENDA

9. UTP:formate 2'-oxidoreductase, EC 1.1.98.6
   Formate + Uridine triphosphate + H+, proton + 0.447296 prot_standard → H2O, water + dUTP + CO2, carbon dioxide  (chloroplast)
   Note: Evidence and GPR from Uniprot or BRENDA

10. dCTP aminohydrolase, EC 3.5.4.13
   H2O, water + dCTP + 0.447296 prot_standard → 3 H+, proton + dUTP + Ammonia  (chloroplast)
   Note: Evidence and GPR from Uniprot or BRENDA

Genes: At4g11010, At4g23900, At5g63310

Subsystem: MetaCyc:pyrimidine deoxyribonucleotides de novo biosynthesis II